glutathione-glutaredoxin redox reactions in an organism or community that the file does not name
Subsystem of CC (cumbof/muODE), a genome-scale metabolic model of an organism or community that the file does not name. It holds 3 reactions.

reaction | equation | compartment | EC | gene rule | PMID
rxn06256_c0: Glutathione:protein-disulfide oxidoreductase | 2 GSH + Insulin ⇌ Oxidized glutathione + Insulin dithiol | cytosol | 1.8.4.2 | - | -
rxn06527_c0: Glutathione:protein-disulfide oxidoreductase | Oxidized glutathione + Protein dithiol ⇌ 2 GSH + Protein disulfide | cytosol | 1.8.4.2 | - | -
rxn08670_c0: glutaredoxin reductase | 2 GSH + glutaredoxin (oxidized) ⇌ Oxidized glutathione + glutaredoxin (reduced) | cytosol | 1.8.4.2 | - | -